Purine metabolism (De novo) in an organism or community that the file does not name
Subsystem of SRR9274619.asm1 (Gibbons-Lab/2021_microbiome_course_data), a genome-scale metabolic model of an organism or community that the file does not name. It holds 3 reactions and 4 genes.
The model file names no subsystems; reactions are grouped by the subsystem or pathway that their identifiers have in BiGG, VMH, KEGG or MetaCyc, so a group may be only a fragment of its pathway.

- ATP + Glycine + 5-Phospho-beta-D-ribosylamine <=> ADP + N1-(5-Phospho-D-ribosyl)glycinamide + H+ + Phosphate in the cytosol. Phosphoribosylamine---glycine ligase (EC 6.3.4.13), encoded by k141_26_157.
- ATP + 2-(Formamido)-N1-(5-phospho-D-ribosyl)acetamidine => ADP + 5-amino-1-(5-phospho-D-ribosyl)imidazole + Phosphate + H+ in the cytosol. Phosphoribosylformylglycinamidine cyclo-ligase (EC 6.3.3.1), encoded by k141_26_156.
- 5-amino-1-(5-phospho-D-ribosyl)imidazole + ATP + CO2 + H2O => 5-amino-1-(5-phospho-D-ribosyl)imidazole-4-carboxylate + ADP + 2 H+ + Phosphate in the cytosol. Phosphoribosylaminoimidazole carboxylase  ATP dependent, encoded by k141_26_160 and k141_26_161.